Path2Models BMID000000141203: Tropane, piperidine and pyridine alkaloid biosynthesis
Organism: Haemophilus somnus (strain 2336)
2 reactions and 4 genes.
The model assigns no subsystems; reactions are grouped by the KEGG pathway of their KEGG reaction, so a group may be only a fragment of its pathway. Arrows are two-way because the pipeline did not curate directions.

- 2-oxoglutarate + L-phenylalanine <-> keto-phenylpyruvate + L-glutamate in the intracellular. L-Phenylalanine:2-oxoglutarate aminotransferase (EC 2.6.1.1, 2.6.1.24, 2.6.1.42, 2.6.1.5, 2.6.1.57, 2.6.1.58, 2.6.1.60, 2.6.1.7, 2.6.1.9), encoded by hisC or HSM_RS06760 or MetaCyc_GHWT_1295_MONOMER or MetaCyc_GHWT_1343_MONOMER.
- pyruvate + L-phenylalanine <-> keto-phenylpyruvate + L-alanine zwitterion in the intracellular. L-phenylalanine:pyruvate aminotransferase (EC 2.6.1.58), encoded by hisC or HSM_RS06760.